pentose phosphate pathway (non-oxidative branch) in an organism or community that the file does not name
Subsystem of filtered-Reactions.tbl (DriesClose/Validation-PaRMMoSaHN), a genome-scale metabolic model of an organism or community that the file does not name. It holds 3 reactions and 2 genes.

- D-Ribulose5-phosphate <=> D-Xylulose5-phosphate in the cytosol. D-Ribulose-5-phosphate 3-epimerase (EC 5.1.3.1), encoded by BPNJPA_04385.
- Glyceraldehyde3-phosphate + Sedoheptulose7-phosphate <=> D-fructose-6-phosphate + D-Erythrose4-phosphate in the cytosol. sedoheptulose-7-phosphate:D-glyceraldehyde-3-phosphate glyceronetransferase (EC 2.2.1.2), encoded by BPNJPA_02885.
- L-ribulose-5-phosphate <=> L-Xylulose 5-phosphate in the cytosol. Ribulose Phosphate 3 Epimerase (EC 5.1.3.1), encoded by BPNJPA_04385.

Genes: BPNJPA_04385, BPNJPA_02885